Sulfur cycle - Bradyrhizobium xenonodulans
KEGG pathway bxn01320
Organism: Bradyrhizobium xenonodulans (Prokaryotes > Bacteria > Alphaproteobacteria > Bradyrhizobium)
Projected from a reference pathway through KEGG orthologs, so not all of it need apply to this organism.
Only part of this genome's gene assignments is listed here.
Class: Pathway map

Sulfur is one of the six most common chemical elements CHNOPS that constitute living organisms. This map shows a biogeochemical cycle of sulfur compounds and how different microorganisms are responsible for chemical transformations under different environments including atmospheric, hydrospheric and lithospheric environments. Details of chemical reactions and responsible enzymes are shown in map00920 for Sulfur metabolism. Here chemical transformations are represented by KEGG modules, including sulfur reduction from elemental sulfur to hydrogen sulfide by sulfur-reducing bacteria and archaea, sulfide oxidation from hydrogen sulfide to elemental sulfur by sulfur-oxidizing phototrophs, sulfur oxidataion from thiosulfate to sulfate by sulfur-oxidizing chemotrophs, dissimilatory sulfate reduction by sulfate-reducing bacteria and archaea, and assimilatory sulfate reduction by both prokaryotes and eukaryotes excluding animals.

Assimilatory sulfate reduction, sulfate => H2S (module M00176, complete in this genome)
1) Sulfate => Adenylyl sulfate. ATP + Sulfate <=> Diphosphate + Adenylyl sulfate (R00529, EC 2.7.7.4). Catalysed by bifunctional enzyme CysN/CysC: cysC (I3J27_01275), cysN (I3J27_34365), cysC (I3J27_35585).
2) Adenylyl sulfate => 3'-Phosphoadenylyl sulfate. ATP + Adenylyl sulfate <=> ADP + 3'-Phosphoadenylyl sulfate (R00509, EC 2.7.1.25). Catalysed by bifunctional enzyme CysN/CysC: cysC, cysN.
3) 3'-Phosphoadenylyl sulfate => Sulfite. Reaction R02021.
4) Sulfite => Hydrogen sulfide. Reaction R00858 or R00859.

Further reactions
- Thiosulfate => Sulfate. Thiosulfate + 5 H2O + 8 Ferricytochrome c <=> 2 Sulfate + 8 Ferrocytochrome c + 10 H+ (R10151). Catalysed by L-cysteine S-thiosulfotransferase: soxA (I3J27_09970), soxA (I3J27_37930); L-cysteine S-thiosulfotransferase: soxX (I3J27_09985), soxX (I3J27_37915); S-sulfosulfanyl-L-cysteine sulfohydrolase: soxB (I3J27_37940); sulfane dehydrogenase subunit SoxC: soxC (I3J27_26590); sulfur-oxidizing protein SoxZ: soxZ (I3J27_09975), soxZ (I3J27_37925).
- Hydrogen sulfide => L-Cysteine. O-Acetyl-L-serine + Hydrogen sulfide <=> L-Cysteine + Acetate (R00897, EC 2.5.1.47). Catalysed by cysteine synthase: I3J27_02670, I3J27_18645.

Modules complete in this genome
- Cysteine biosynthesis, serine => cysteine (M00021)
- Assimilatory sulfate reduction, sulfate => H2S (M00176)
- Sulfur oxidation, SOX system, thiosulfate => sulfate (M00595)
